Reactions with no subsystem in an organism or community that the file does not name (part 6 of 11)
Subsystem of transition_SBML (jmjung83/PetriNet_for_therapeuticTarget_of_muscleAtrophy), a genome-scale metabolic model of an organism or community that the file does not name. It holds 7283 reactions.

3318. T4956
   Entrez10856 → P_Entrez10856  (myocyte)

3319. T4957
   P_Entrez801 → Entrez801  (myocyte)

3320. T4958
   Entrez54861 → P_Entrez54861  (myocyte)

3321. T4959
   Entrez745 → P_Entrez745  (myocyte)

3322. T4961
   Entrez4194 → P_Entrez4194  (myocyte)

3323. T4963
   Entrez4869 → P_Entrez4869  (myocyte)

3324. T4964
   Entrez8392 → P_Entrez8392  (myocyte)

3325. T4965
   P_Entrez6788 → Entrez6788  (myocyte)

3326. T4966
   Entrez31 → P_Entrez31  (myocyte)

3327. T4967
   Entrez11244 → P_Entrez11244  (myocyte)

3328. T4968
   Entrez6324 → P_Entrez6324  (myocyte)

3329. T4969
   Entrez7812 → P_Entrez7812  (myocyte)

3330. T4972
   Entrez55616 → P_Entrez55616  (myocyte)

3331. T4973
   Entrez390190 → P_Entrez390190  (myocyte)

3332. T4975
   Entrez2309 → P_Entrez2309  (myocyte)

3333. T4976
   Entrez390081 → P_Entrez390081  (myocyte)

3334. T4977
   Entrez2790 → P_Entrez2790  (myocyte)

3335. T4978
   Entrez5997 → P_Entrez5997  (myocyte)

3336. T4980
   Entrez53358 → P_Entrez53358  (myocyte)

3337. T4981
   Entrez7812 → P_Entrez7812  (myocyte)

3338. T4982
   Entrez113130 → P_Entrez113130  (myocyte)

3339. T4984
   Entrez6426 → P_Entrez6426  (myocyte)

3340. T4985
   Entrez10951 → P_Entrez10951  (myocyte)

3341. T4986
   Entrez341799 → P_Entrez341799  (myocyte)

3342. T4987
   Entrez11037 → P_Entrez11037  (myocyte)

3343. T4989
   Entrez4194 → P_Entrez4194  (myocyte)

3344. T4990
   Entrez491 → P_Entrez491  (myocyte)

3345. T4992
   Entrez9552 → P_Entrez9552  (myocyte)

3346. T4996
   Entrez1408 → P_Entrez1408  (myocyte)

3347. T4997
   Entrez6945 → P_Entrez6945  (myocyte)

3348. T4998
   Entrez7335 → P_Entrez7335  (myocyte)

3349. T4999
   P_Entrez121504 → Entrez121504  (myocyte)

3350. T5000
   P_Entrez10087 → Entrez10087  (myocyte)

3351. T5001
   P_Entrez2066 → Entrez2066  (myocyte)

3352. T5002
   Entrez56000 → P_Entrez56000  (myocyte)

3353. T5003
   Entrez127933 → P_Entrez127933  (myocyte)

3354. T5005
   Entrez4660 → P_Entrez4660  (myocyte)

3355. T5007
   Entrez94235 → P_Entrez94235  (myocyte)

3356. T5008
   Entrez4089 → P_Entrez4089  (myocyte)

3357. T5009
   Entrez340156 → P_Entrez340156  (myocyte)

3358. T5010
   Entrez5834 → P_Entrez5834  (myocyte)

3359. T5011
   Entrez81099 → P_Entrez81099  (myocyte)

3360. T5014
   Entrez2736 → P_Entrez2736  (myocyte)

3361. T5015
   Entrez55596 → P_Entrez55596  (myocyte)

3362. T5016
   Entrez4089 → P_Entrez4089  (myocyte)

3363. T5017
   Entrez1974 → P_Entrez1974  (myocyte)

3364. T5020
   Entrez60 → P_Entrez60  (myocyte)

3365. T5022
   Entrez7314 → P_Entrez7314  (myocyte)

3366. T5023
   Entrez3663 → P_Entrez3663  (myocyte)

3367. T5024
   Entrez6196 → P_Entrez6196  (myocyte)

3368. T5025
   Entrez2786 → P_Entrez2786  (myocyte)

3369. T5026
   Entrez9775 → P_Entrez9775  (myocyte)

3370. T5027
   Entrez3577 → P_Entrez3577  (myocyte)

3371. T5028
   Entrez2736 → P_Entrez2736  (myocyte)

3372. T5029
   Entrez10073 → P_Entrez10073  (myocyte)

3373. T5030
   Entrez27330 → P_Entrez27330  (myocyte)

3374. T5031
   P_Entrez8355 → Entrez8355  (myocyte)

3375. T5034
   Entrez60 → P_Entrez60  (myocyte)

3376. T5035
   P_Entrez8363 → Entrez8363  (myocyte)

3377. T5036
   P_Entrez808 → Entrez808  (myocyte)

3378. T5038
   Entrez23676 → P_Entrez23676  (myocyte)

3379. T5040
   Entrez9088 → P_Entrez9088  (myocyte)

3380. T5041
   Entrez7205 → P_Entrez7205  (myocyte)

3381. T5042
   P_Entrez8332 → Entrez8332  (myocyte)

3382. T5043
   Entrez23081 → P_Entrez23081  (myocyte)

3383. T5044
   Entrez7297 → P_Entrez7297  (myocyte)

3384. T5045
   Entrez11244 → P_Entrez11244  (myocyte)

3385. T5046
   Entrez2309 → P_Entrez2309  (myocyte)

3386. T5047
   Entrez51265 → P_Entrez51265  (myocyte)

3387. T5049
   Entrez119687 → P_Entrez119687  (myocyte)

3388. T5050
   Entrez56916 → P_Entrez56916  (myocyte)

3389. T5051
   Entrez1058 → P_Entrez1058  (myocyte)

3390. T5052
   Entrez5834 → P_Entrez5834  (myocyte)

3391. T5053
   Entrez56957 → P_Entrez56957  (myocyte)

3392. T5054
   Entrez9325 → P_Entrez9325  (myocyte)

3393. T5059
   Entrez2017 → P_Entrez2017  (myocyte)

3394. T5060
   Entrez1398 → P_Entrez1398  (myocyte)

3395. T5062
   Entrez55796 → P_Entrez55796  (myocyte)

3396. T5063
   Entrez2775 → P_Entrez2775  (myocyte)

3397. T5064
   P_Entrez8161 → Entrez8161  (myocyte)

3398. T5065
   Entrez219482 → P_Entrez219482  (myocyte)

3399. T5066
   Entrez26494 → P_Entrez26494  (myocyte)

3400. T5067
   Entrez3059 → P_Entrez3059  (myocyte)

3401. T5068
   P_Entrez5256 → Entrez5256  (myocyte)

3402. T5069
   Entrez3059 → P_Entrez3059  (myocyte)

3403. T5070
   Entrez8048 → P_Entrez8048  (myocyte)

3404. T5072
   Entrez4188 → P_Entrez4188  (myocyte)

3405. T5073
   Entrez9322 → P_Entrez9322  (myocyte)

3406. T5074
   Entrez54962 → P_Entrez54962  (myocyte)

3407. T5076
   P_Entrez6788 → Entrez6788  (myocyte)

3408. T5077
   Entrez158809 → P_Entrez158809  (myocyte)

3409. T5078
   P_Entrez6554 → Entrez6554  (myocyte)

3410. T5079
   Entrez9113 → P_Entrez9113  (myocyte)

3411. T5080
   Entrez56957 → P_Entrez56957  (myocyte)

3412. T5082
   Entrez4089 → P_Entrez4089  (myocyte)

3413. T5084
   Entrez390181 → P_Entrez390181  (myocyte)

3414. T5085
   Entrez3059 → P_Entrez3059  (myocyte)

3415. T5086
   Entrez55323 → P_Entrez55323  (myocyte)

3416. T5089
   Entrez84991 → P_Entrez84991  (myocyte)

3417. T5090
   Entrez8099 → P_Entrez8099  (myocyte)

3418. T5091
   Entrez153 → P_Entrez153  (myocyte)

3419. T5094
   Entrez2033 → P_Entrez2033  (myocyte)

3420. T5096
   Entrez2308 → P_Entrez2308  (myocyte)

3421. T5098
   Entrez3300 → P_Entrez3300  (myocyte)

3422. T5099
   Entrez10137 → P_Entrez10137  (myocyte)

3423. T5102
   Entrez2017 → P_Entrez2017  (myocyte)

3424. T5103
   Entrez7518 → P_Entrez7518  (myocyte)

3425. T5104
   Entrez57369 → P_Entrez57369  (myocyte)

3426. T5106
   Entrez10856 → P_Entrez10856  (myocyte)

3427. T5108
   Entrez10803 → P_Entrez10803  (myocyte)

3428. T5109
   Entrez10152 → P_Entrez10152  (myocyte)

3429. T5110
   Entrez5985 → P_Entrez5985  (myocyte)

3430. T5111
   Entrez11331 → P_Entrez11331  (myocyte)

3431. T5112
   Entrez7514 → P_Entrez7514  (myocyte)

3432. T5113
   Entrez26528 → P_Entrez26528  (myocyte)

3433. T5115
   Entrez7458 → P_Entrez7458  (myocyte)

3434. T5116
   Entrez482 → P_Entrez482  (myocyte)

3435. T5119
   Entrez9604 → P_Entrez9604  (myocyte)

3436. T5120
   Entrez1233 → P_Entrez1233  (myocyte)

3437. T5121
   Entrez8326 → P_Entrez8326  (myocyte)

3438. T5122
   Entrez2788 → P_Entrez2788  (myocyte)

3439. T5123
   Entrez8324 → P_Entrez8324  (myocyte)

3440. T5124
   Entrez22823 → P_Entrez22823  (myocyte)

3441. T5125
   Entrez5860 → P_Entrez5860  (myocyte)

3442. T5126
   P_Entrez5578 → Entrez5578  (myocyte)

3443. T5127
   Entrez3398 → P_Entrez3398  (myocyte)

3444. T5128
   Entrez138883 → P_Entrez138883  (myocyte)

3445. T5129
   Entrez4149 → P_Entrez4149  (myocyte)

3446. T5130
   Entrez51631 → P_Entrez51631  (myocyte)

3447. T5131
   Entrez60313 → P_Entrez60313  (myocyte)

3448. T5134
   Entrez155061 → P_Entrez155061  (myocyte)

3449. T5136
   Entrez4303 → P_Entrez4303  (myocyte)

3450. T5137
   Entrez2783 → P_Entrez2783  (myocyte)

3451. T5139
   Entrez147808 → P_Entrez147808  (myocyte)

3452. T5140
   Entrez7538 → P_Entrez7538  (myocyte)

3453. T5141
   P_Entrez3014 → Entrez3014  (myocyte)

3454. T5143
   Entrez56950 → P_Entrez56950  (myocyte)

3455. T5144
   Entrez672 → P_Entrez672  (myocyte)

3456. T5145
   Entrez491 → P_Entrez491  (myocyte)

3457. T5146
   Entrez2735 → P_Entrez2735  (myocyte)

3458. T5147
   Entrez4139 → P_Entrez4139  (myocyte)

3459. T5148
   Entrez22858 → P_Entrez22858  (myocyte)

3460. T5149
   Entrez79541 → P_Entrez79541  (myocyte)

3461. T5152
   Entrez9252 → P_Entrez9252  (myocyte)

3462. T5154
   Entrez55796 → P_Entrez55796  (myocyte)

3463. T5155
   Entrez728 → P_Entrez728  (myocyte)

3464. T5156
   Entrez135924 → P_Entrez135924  (myocyte)

3465. T5158
   Entrez660 → P_Entrez660  (myocyte)

3466. T5159
   Entrez57209 → P_Entrez57209  (myocyte)

3467. T5160
   P_Entrez8851 → Entrez8851  (myocyte)

3468. T5161
   P_Entrez7374 → Entrez7374  (myocyte)

3469. T5162
   Entrez7262 → P_Entrez7262  (myocyte)

3470. T5163
   Entrez8284 → P_Entrez8284  (myocyte)

3471. T5164
   Entrez5511 → P_Entrez5511  (myocyte)

3472. T5165
   Entrez84254 → P_Entrez84254  (myocyte)

3473. T5166
   Entrez5132 → P_Entrez5132  (myocyte)

3474. T5167
   Entrez26692 → P_Entrez26692  (myocyte)

3475. T5169
   Entrez26538 → P_Entrez26538  (myocyte)

3476. T5171
   Entrez745 → P_Entrez745  (myocyte)

3477. T5172
   Entrez602 → P_Entrez602  (myocyte)

3478. T5173
   Entrez4089 → P_Entrez4089  (myocyte)

3479. T5175
   Entrez94104 → P_Entrez94104  (myocyte)

3480. T5177
   Entrez5923 → P_Entrez5923  (myocyte)

3481. T5178
   Entrez4089 → P_Entrez4089  (myocyte)

3482. T5179
   Entrez4149 → P_Entrez4149  (myocyte)

3483. T5180
   Entrez1843 → P_Entrez1843  (myocyte)

3484. T5181
   P_Entrez9451 → Entrez9451  (myocyte)

3485. T5183
   Entrez8323 → P_Entrez8323  (myocyte)

3486. T5187
   Entrez8805 → P_Entrez8805  (myocyte)

3487. T5189
   Entrez51283 → P_Entrez51283  (myocyte)

3488. T5190
   Entrez50804 → P_Entrez50804  (myocyte)

3489. T5192
   Entrez341152 → P_Entrez341152  (myocyte)

3490. T5193
   Entrez94104 → P_Entrez94104  (myocyte)

3491. T5194
   Entrez55269 → P_Entrez55269  (myocyte)

3492. T5195
   Entrez4792 → P_Entrez4792  (myocyte)

3493. T5198
   Entrez56478 → P_Entrez56478  (myocyte)

3494. T5199
   Entrez122953 → P_Entrez122953  (myocyte)

3495. T5200
   Entrez10152 → P_Entrez10152  (myocyte)

3496. T5201
   Entrez2309 → P_Entrez2309  (myocyte)

3497. T5202
   Entrez80306 → P_Entrez80306  (myocyte)

3498. T5203
   Entrez7791 → P_Entrez7791  (myocyte)

3499. T5204
   Entrez8322 → P_Entrez8322  (myocyte)

3500. T5205
   Entrez4602 → P_Entrez4602  (myocyte)

3501. T5206
   Entrez1387 → P_Entrez1387  (myocyte)

3502. T5207
   Entrez25771 → P_Entrez25771  (myocyte)

3503. T5208
   P_Entrez8329 → Entrez8329  (myocyte)

3504. T5210
   Entrez2768 → P_Entrez2768  (myocyte)

3505. T5211
   Entrez3265 → P_Entrez3265  (myocyte)

3506. T5213
   P_Entrez1409 → Entrez1409  (myocyte)

3507. T5214
   Entrez7297 → P_Entrez7297  (myocyte)

3508. T5215
   Entrez10848 → P_Entrez10848  (myocyte)

3509. T5216
   Entrez3577 → P_Entrez3577  (myocyte)

3510. T5217
   Entrez26341 → P_Entrez26341  (myocyte)

3511. T5218
   Entrez8721 → P_Entrez8721  (myocyte)

3512. T5219
   Entrez59341 → P_Entrez59341  (myocyte)

3513. T5221
   Entrez2833 → P_Entrez2833  (myocyte)

3514. T5223
   Entrez8048 → P_Entrez8048  (myocyte)

3515. T5224
   Entrez4303 → P_Entrez4303  (myocyte)

3516. T5225
   Entrez30818 → P_Entrez30818  (myocyte)

3517. T5226
   Entrez154 → P_Entrez154  (myocyte)

3518. T5227
   Entrez1455 → P_Entrez1455  (myocyte)

3519. T5228
   Entrez30819 → P_Entrez30819  (myocyte)

3520. T5230
   Entrez79760 → P_Entrez79760  (myocyte)

3521. T5231
   Entrez79290 → P_Entrez79290  (myocyte)

3522. T5233
   Entrez4091 → P_Entrez4091  (myocyte)

3523. T5236
   Entrez51552 → P_Entrez51552  (myocyte)

3524. T5237
   Entrez8864 → P_Entrez8864  (myocyte)

3525. T5239
   Entrez602 → P_Entrez602  (myocyte)

3526. T5240
   Entrez3579 → P_Entrez3579  (myocyte)

3527. T5241
   Entrez7249 → P_Entrez7249  (myocyte)

3528. T5244
   Entrez154 → P_Entrez154  (myocyte)

3529. T5245
   Entrez11179 → P_Entrez11179  (myocyte)

3530. T5247
   Entrez324 → P_Entrez324  (myocyte)

3531. T5248
   Entrez5291 → P_Entrez5291  (myocyte)

3532. T5249
   Entrez4089 → P_Entrez4089  (myocyte)

3533. T5250
   Entrez9475 → P_Entrez9475  (myocyte)

3534. T5251
   Entrez4090 → P_Entrez4090  (myocyte)

3535. T5253
   Entrez3059 → P_Entrez3059  (myocyte)

3536. T5255
   Entrez55796 → P_Entrez55796  (myocyte)

3537. T5258
   Entrez7428 → P_Entrez7428  (myocyte)

3538. T5261
   P_Entrez8336 → Entrez8336  (myocyte)

3539. T5263
   Entrez2077 → P_Entrez2077  (myocyte)

3540. T5264
   Entrez7852 → P_Entrez7852  (myocyte)

3541. T5265
   Entrez2697 → P_Entrez2697  (myocyte)

3542. T5266
   Entrez7798 → P_Entrez7798  (myocyte)

3543. T5267
   Entrez2775 → P_Entrez2775  (myocyte)

3544. T5269
   Entrez25759 → P_Entrez25759  (myocyte)

3545. T5271
   P_Entrez3745 → Entrez3745  (myocyte)

3546. T5273
   P_Entrez5590 → Entrez5590  (myocyte)

3547. T5274
   P_Entrez2913 → Entrez2913  (myocyte)

3548. T5276
   Entrez6196 → P_Entrez6196  (myocyte)

3549. T5277
   Entrez842 → P_Entrez842  (myocyte)

3550. T5281
   Entrez81442 → P_Entrez81442  (myocyte)

3551. T5283
   Entrez56957 → P_Entrez56957  (myocyte)

3552. T5284
   Entrez2737 → P_Entrez2737  (myocyte)

3553. T5286
   Entrez5296 → P_Entrez5296  (myocyte)

3554. T5287
   Entrez6427 → P_Entrez6427  (myocyte)

3555. T5291
   Entrez745 → P_Entrez745  (myocyte)

3556. T5292
   Entrez9088 → P_Entrez9088  (myocyte)

3557. T5293
   Entrez51096 → P_Entrez51096  (myocyte)

3558. T5294
   P_Entrez5590 → Entrez5590  (myocyte)

3559. T5295
   Entrez81327 → P_Entrez81327  (myocyte)

3560. T5296
   Entrez10681 → P_Entrez10681  (myocyte)

3561. T5297
   Entrez56478 → P_Entrez56478  (myocyte)

3562. T5299
   Entrez8325 → P_Entrez8325  (myocyte)

3563. T5300
   Entrez7249 → P_Entrez7249  (myocyte)

3564. T5303
   Entrez91661 → P_Entrez91661  (myocyte)

3565. T5304
   Entrez10242 → P_Entrez10242  (myocyte)

3566. T5307
   Entrez7855 → P_Entrez7855  (myocyte)

3567. T5309
   Entrez8048 → P_Entrez8048  (myocyte)

3568. T5310
   Entrez25771 → P_Entrez25771  (myocyte)

3569. T5312
   Entrez3991 → P_Entrez3991  (myocyte)

3570. T5313
   Entrez2826 → P_Entrez2826  (myocyte)

3571. T5315
   Entrez27254 → P_Entrez27254  (myocyte)

3572. T5316
   Entrez7307 → P_Entrez7307  (myocyte)

3573. T5319
   Entrez2475 → P_Entrez2475  (myocyte)

3574. T5320
   Entrez7976 → P_Entrez7976  (myocyte)

3575. T5321
   Entrez5291 → P_Entrez5291  (myocyte)

3576. T5322
   Entrez3018 → P_Entrez3018  (myocyte)

3577. T5323
   Entrez26539 → P_Entrez26539  (myocyte)

3578. T5325
   Entrez10152 → P_Entrez10152  (myocyte)

3579. T5326
   Entrez84464 → P_Entrez84464  (myocyte)

3580. T5327
   Entrez23676 → P_Entrez23676  (myocyte)

3581. T5328
   Entrez2149 → P_Entrez2149  (myocyte)

3582. T5329
   Entrez55616 → P_Entrez55616  (myocyte)

3583. T5330
   Entrez7297 → P_Entrez7297  (myocyte)

3584. T5331
   Entrez7791 → P_Entrez7791  (myocyte)

3585. T5332
   Entrez219865 → P_Entrez219865  (myocyte)

3586. T5333
   Entrez27254 → P_Entrez27254  (myocyte)

3587. T5334
   P_Entrez51806 → Entrez51806  (myocyte)

3588. T5336
   Entrez2768 → P_Entrez2768  (myocyte)

3589. T5337
   Entrez55796 → P_Entrez55796  (myocyte)

3590. T5338
   Entrez84254 → P_Entrez84254  (myocyte)

3591. T5339
   Entrez7514 → P_Entrez7514  (myocyte)

3592. T5340
   Entrez22916 → P_Entrez22916  (myocyte)

3593. T5341
   Entrez51406 → P_Entrez51406  (myocyte)

3594. T5342
   Entrez2017 → P_Entrez2017  (myocyte)

3595. T5343
   Entrez23396 → P_Entrez23396  (myocyte)

3596. T5344
   Entrez2268 → P_Entrez2268  (myocyte)

3597. T5345
   Entrez124538 → P_Entrez124538  (myocyte)

3598. T5346
   Entrez7533 → P_Entrez7533  (myocyte)

3599. T5348
   Entrez199777 → P_Entrez199777  (myocyte)

3600. T5349
   Entrez143471 → P_Entrez143471  (myocyte)

3601. T5350
   Entrez6332 → P_Entrez6332  (myocyte)

3602. T5352
   Entrez11035 → P_Entrez11035  (myocyte)

3603. T5353
   Entrez4792 → P_Entrez4792  (myocyte)

3604. T5354
   Entrez660 → P_Entrez660  (myocyte)

3605. T5355
   P_Entrez6608 → Entrez6608  (myocyte)

3606. T5356
   Entrez1026 → P_Entrez1026  (myocyte)

3607. T5357
   Entrez26353 → P_Entrez26353  (myocyte)

3608. T5358
   Entrez4602 → P_Entrez4602  (myocyte)

3609. T5359
   P_Entrez810 → Entrez810  (myocyte)

3610. T5360
   Entrez2783 → P_Entrez2783  (myocyte)

3611. T5363
   Entrez390437 → P_Entrez390437  (myocyte)

3612. T5364
   Entrez824 → P_Entrez824  (myocyte)

3613. T5365
   Entrez51599 → P_Entrez51599  (myocyte)

3614. T5368
   Entrez7531 → P_Entrez7531  (myocyte)

3615. T5369
   Entrez5702 → P_Entrez5702  (myocyte)

3616. T5370
   Entrez2017 → P_Entrez2017  (myocyte)

3617. T5371
   Entrez1848 → P_Entrez1848  (myocyte)

3618. T5372
   Entrez7030 → P_Entrez7030  (myocyte)

3619. T5374
   P_Entrez1997 → Entrez1997  (myocyte)

3620. T5375
   Entrez80237 → P_Entrez80237  (myocyte)

3621. T5376
   Entrez8284 → P_Entrez8284  (myocyte)

3622. T5377
   Entrez602 → P_Entrez602  (myocyte)

3623. T5378
   Entrez8681 → P_Entrez8681  (myocyte)

3624. T5379
   Entrez7297 → P_Entrez7297  (myocyte)

3625. T5380
   Entrez3059 → P_Entrez3059  (myocyte)

3626. T5383
   Entrez1869 → P_Entrez1869  (myocyte)

3627. T5384
   Entrez480 → P_Entrez480  (myocyte)

3628. T5385
   Entrez8324 → P_Entrez8324  (myocyte)

3629. T5386
   Entrez8323 → P_Entrez8323  (myocyte)

3630. T5387
   Entrez5511 → P_Entrez5511  (myocyte)

3631. T5388
   Entrez5321 → P_Entrez5321  (myocyte)

3632. T5390
   Entrez84254 → P_Entrez84254  (myocyte)

3633. T5391
   Entrez2788 → P_Entrez2788  (myocyte)

3634. T5394
   Entrez1796 → P_Entrez1796  (myocyte)

3635. T5395
   Entrez8725 → P_Entrez8725  (myocyte)

3636. T5397
   Entrez2005 → P_Entrez2005  (myocyte)

3637. T5398
   Entrez23589 → P_Entrez23589  (myocyte)

3638. T5402
   Entrez8986 → P_Entrez8986  (myocyte)

3639. T5405
   Entrez8048 → P_Entrez8048  (myocyte)

3640. T5407
   Entrez1237 → P_Entrez1237  (myocyte)

3641. T5408
   Entrez3059 → P_Entrez3059  (myocyte)

3642. T5410
   Entrez387082 → P_Entrez387082  (myocyte)

3643. T5411
   P_Entrez8352 → Entrez8352  (myocyte)

3644. T5417
   Entrez7514 → P_Entrez7514  (myocyte)

3645. T5418
   Entrez1398 → P_Entrez1398  (myocyte)

3646. T5422
   Entrez3753 → P_Entrez3753  (myocyte)

3647. T5423
   Entrez2274 → P_Entrez2274  (myocyte)

3648. T5424
   Entrez11244 → P_Entrez11244  (myocyte)

3649. T5425
   Entrez158931 → P_Entrez158931  (myocyte)

3650. T5426
   Entrez140809 → P_Entrez140809  (myocyte)

3651. T5427
   Entrez4089 → P_Entrez4089  (myocyte)

3652. T5430
   Entrez4194 → P_Entrez4194  (myocyte)

3653. T5432
   Entrez2788 → P_Entrez2788  (myocyte)

3654. T5433
   P_Entrez163688 → Entrez163688  (myocyte)

3655. T5434
   Entrez153 → P_Entrez153  (myocyte)

3656. T5442
   Entrez2959 → P_Entrez2959  (myocyte)

3657. T5445
   Entrez84307 → P_Entrez84307  (myocyte)

3658. T5446
   Entrez2023 → P_Entrez2023  (myocyte)

3659. T5448
   Entrez256144 → P_Entrez256144  (myocyte)

3660. T5449
   Entrez4090 → P_Entrez4090  (myocyte)

3661. T5452
   P_Entrez51135 → Entrez51135  (myocyte)

3662. T5454
   Entrez7332 → P_Entrez7332  (myocyte)

3663. T5455
   Entrez2005 → P_Entrez2005  (myocyte)

3664. T5456
   Entrez53358 → P_Entrez53358  (myocyte)

3665. T5458
   Entrez378708 → P_Entrez378708  (myocyte)

3666. T5459
   Entrez10848 → P_Entrez10848  (myocyte)

3667. T5463
   Entrez122742 → P_Entrez122742  (myocyte)

3668. T5464
   Entrez23244 → P_Entrez23244  (myocyte)

3669. T5465
   Entrez4303 → P_Entrez4303  (myocyte)

3670. T5469
   P_Entrez6789 → Entrez6789  (myocyte)

3671. T5470
   Entrez10403 → P_Entrez10403  (myocyte)

3672. T5471
   Entrez26737 → P_Entrez26737  (myocyte)

3673. T5472
   P_Entrez801 → Entrez801  (myocyte)

3674. T5473
   Entrez2107 → P_Entrez2107  (myocyte)

3675. T5475
   Entrez119679 → P_Entrez119679  (myocyte)

3676. T5478
   Entrez390538 → P_Entrez390538  (myocyte)

3677. T5479
   Entrez7867 → P_Entrez7867  (myocyte)

3678. T5480
   Entrez4188 → P_Entrez4188  (myocyte)

3679. T5481
   Entrez55616 → P_Entrez55616  (myocyte)

3680. T5482
   Entrez83541 → P_Entrez83541  (myocyte)

3681. T5483
   Entrez4993 → P_Entrez4993  (myocyte)

3682. T5484
   Entrez3054 → P_Entrez3054  (myocyte)

3683. T5488
   Entrez8322 → P_Entrez8322  (myocyte)

3684. T5489
   Entrez4660 → P_Entrez4660  (myocyte)

3685. T5490
   Entrez8725 → P_Entrez8725  (myocyte)

3686. T5494
   Entrez9322 → P_Entrez9322  (myocyte)

3687. T5495
   Entrez8853 → P_Entrez8853  (myocyte)

3688. T5496
   Entrez7791 → P_Entrez7791  (myocyte)

3689. T5497
   Entrez7791 → P_Entrez7791  (myocyte)

3690. T5498
   Entrez1398 → P_Entrez1398  (myocyte)

3691. T5499
   Entrez4194 → P_Entrez4194  (myocyte)

3692. T5501
   Entrez7791 → P_Entrez7791  (myocyte)

3693. T5502
   Entrez4194 → P_Entrez4194  (myocyte)

3694. T5504
   Entrez6426 → P_Entrez6426  (myocyte)

3695. T5507
   Entrez8893 → P_Entrez8893  (myocyte)

3696. T5508
   Entrez2149 → P_Entrez2149  (myocyte)

3697. T5509
   Entrez2737 → P_Entrez2737  (myocyte)

3698. T5510
   Entrez480 → P_Entrez480  (myocyte)

3699. T5511
   P_Entrez5255 → Entrez5255  (myocyte)

3700. T5512
   Entrez8853 → P_Entrez8853  (myocyte)

3701. T5515
   Entrez9322 → P_Entrez9322  (myocyte)

3702. T5517
   P_Entrez51806 → Entrez51806  (myocyte)

3703. T5520
   Entrez6323 → P_Entrez6323  (myocyte)

3704. T5522
   Entrez51684 → P_Entrez51684  (myocyte)

3705. T5524
   Entrez7976 → P_Entrez7976  (myocyte)

3706. T5525
   Entrez5528 → P_Entrez5528  (myocyte)

3707. T5526
   Entrez3726 → P_Entrez3726  (myocyte)

3708. T5531
   P_Entrez1997 → Entrez1997  (myocyte)

3709. T5533
   Entrez7812 → P_Entrez7812  (myocyte)

3710. T5534
   Entrez8893 → P_Entrez8893  (myocyte)

3711. T5535
   Entrez23676 → P_Entrez23676  (myocyte)

3712. T5536
   Entrez5501 → P_Entrez5501  (myocyte)

3713. T5537
   Entrez8048 → P_Entrez8048  (myocyte)

3714. T5539
   Entrez390063 → P_Entrez390063  (myocyte)

3715. T5540
   Entrez170463 → P_Entrez170463  (myocyte)

3716. T5541
   Entrez390038 → P_Entrez390038  (myocyte)

3717. T5542
   Entrez2308 → P_Entrez2308  (myocyte)

3718. T5543
   Entrez8321 → P_Entrez8321  (myocyte)

3719. T5544
   Entrez672 → P_Entrez672  (myocyte)

3720. T5545
   Entrez128367 → P_Entrez128367  (myocyte)

3721. T5546
   Entrez403253 → P_Entrez403253  (myocyte)

3722. T5547
   Entrez482 → P_Entrez482  (myocyte)

3723. T5549
   Entrez55796 → P_Entrez55796  (myocyte)

3724. T5552
   Entrez10746 → P_Entrez10746  (myocyte)

3725. T5554
   Entrez10212 → P_Entrez10212  (myocyte)

3726. T5555
   Entrez8323 → P_Entrez8323  (myocyte)

3727. T5556
   Entrez322 → P_Entrez322  (myocyte)

3728. T5557
   Entrez3978 → P_Entrez3978  (myocyte)

3729. T5558
   Entrez121129 → P_Entrez121129  (myocyte)

3730. T5559
   Entrez51426 → P_Entrez51426  (myocyte)

3731. T5560
   Entrez3398 → P_Entrez3398  (myocyte)

3732. T5561
   Entrez2788 → P_Entrez2788  (myocyte)

3733. T5562
   Entrez5663 → P_Entrez5663  (myocyte)

3734. T5563
   Entrez6427 → P_Entrez6427  (myocyte)

3735. T5565
   Entrez55616 → P_Entrez55616  (myocyte)

3736. T5567
   Entrez91442 → P_Entrez91442  (myocyte)

3737. T5568
   Entrez5511 → P_Entrez5511  (myocyte)

3738. T5569
   Entrez390201 → P_Entrez390201  (myocyte)

3739. T5571
   Entrez491 → P_Entrez491  (myocyte)

3740. T5572
   Entrez5702 → P_Entrez5702  (myocyte)

3741. T5573
   Entrez10298 → P_Entrez10298  (myocyte)

3742. T5575
   Entrez10152 → P_Entrez10152  (myocyte)

3743. T5576
   P_Entrez5584 → Entrez5584  (myocyte)

3744. T5577
   Entrez1820 → P_Entrez1820  (myocyte)

3745. T5578
   Entrez10152 → P_Entrez10152  (myocyte)

3746. T5579
   Entrez8325 → P_Entrez8325  (myocyte)

3747. T5580
   Entrez2017 → P_Entrez2017  (myocyte)

3748. T5581
   Entrez8325 → P_Entrez8325  (myocyte)

3749. T5583
   Entrez4215 → P_Entrez4215  (myocyte)

3750. T5585
   P_Entrez8356 → Entrez8356  (myocyte)

3751. T5586
   Entrez64410 → P_Entrez64410  (myocyte)

3752. T5588
   Entrez490 → P_Entrez490  (myocyte)

3753. T5590
   Entrez23367 → P_Entrez23367  (myocyte)

3754. T5591
   Entrez2203 → P_Entrez2203  (myocyte)

3755. T5594
   Entrez2071 → P_Entrez2071  (myocyte)

3756. T5597
   Entrez54984 → P_Entrez54984  (myocyte)

3757. T5598
   Entrez6237 → P_Entrez6237  (myocyte)

3758. T5599
   Entrez3727 → P_Entrez3727  (myocyte)

3759. T5600
   Entrez2268 → P_Entrez2268  (myocyte)

3760. T5601
   Entrez1788 → P_Entrez1788  (myocyte)

3761. T5602
   Entrez26524 → P_Entrez26524  (myocyte)

3762. T5604
   Entrez5914 → P_Entrez5914  (myocyte)

3763. T5609
   Entrez81061 → P_Entrez81061  (myocyte)

3764. T5610
   Entrez10856 → P_Entrez10856  (myocyte)

3765. T5611
   Entrez5702 → P_Entrez5702  (myocyte)

3766. T5612
   Entrez55970 → P_Entrez55970  (myocyte)

3767. T5613
   Entrez138803 → P_Entrez138803  (myocyte)

3768. T5617
   Entrez660 → P_Entrez660  (myocyte)

3769. T5618
   Entrez57804 → P_Entrez57804  (myocyte)

3770. T5619
   Entrez7538 → P_Entrez7538  (myocyte)

3771. T5620
   Entrez668 → P_Entrez668  (myocyte)

3772. T5621
   Entrez7791 → P_Entrez7791  (myocyte)

3773. T5622
   P_Entrez808 → Entrez808  (myocyte)

3774. T5624
   Entrez4194 → P_Entrez4194  (myocyte)

3775. T5625
   Entrez2353 → P_Entrez2353  (myocyte)

3776. T5626
   Entrez8031 → P_Entrez8031  (myocyte)

3777. T5627
   Entrez48 → P_Entrez48  (myocyte)

3778. T5629
   Entrez119682 → P_Entrez119682  (myocyte)

3779. T5633
   Entrez4303 → P_Entrez4303  (myocyte)

3780. T5635
   Entrez55746 → P_Entrez55746  (myocyte)

3781. T5636
   Entrez7297 → P_Entrez7297  (myocyte)

3782. T5641
   Entrez54984 → P_Entrez54984  (myocyte)

3783. T5642
   Entrez401667 → P_Entrez401667  (myocyte)

3784. T5643
   Entrez4205 → P_Entrez4205  (myocyte)

3785. T5644
   Entrez2833 → P_Entrez2833  (myocyte)

3786. T5645
   Entrez11178 → P_Entrez11178  (myocyte)

3787. T5646
   Entrez8322 → P_Entrez8322  (myocyte)

3788. T5647
   Entrez115 → P_Entrez115  (myocyte)

3789. T5650
   Entrez1983 → P_Entrez1983  (myocyte)

3790. T5651
   Entrez26472 → P_Entrez26472  (myocyte)

3791. T5653
   Entrez5037 → P_Entrez5037  (myocyte)

3792. T5655
   Entrez1398 → P_Entrez1398  (myocyte)

3793. T5657
   Entrez219417 → P_Entrez219417  (myocyte)

3794. T5658
   Entrez28984 → P_Entrez28984  (myocyte)

3795. T5659
   Entrez119 → P_Entrez119  (myocyte)

3796. T5660
   Entrez25759 → P_Entrez25759  (myocyte)

3797. T5661
   Entrez2737 → P_Entrez2737  (myocyte)

3798. T5663
   Entrez92597 → P_Entrez92597  (myocyte)

3799. T5664
   Entrez10362 → P_Entrez10362  (myocyte)

3800. T5665
   Entrez5906 → P_Entrez5906  (myocyte)

3801. T5667
   Entrez56270 → P_Entrez56270  (myocyte)

3802. T5669
   Entrez6722 → P_Entrez6722  (myocyte)

3803. T5671
   Entrez79760 → P_Entrez79760  (myocyte)

3804. T5673
   Entrez100137049 → P_Entrez100137049  (myocyte)

3805. T5675
   Entrez3306 → P_Entrez3306  (myocyte)

3806. T5676
   Entrez10018 → P_Entrez10018  (myocyte)

3807. T5677
   Entrez2005 → P_Entrez2005  (myocyte)

3808. T5679
   Entrez6925 → P_Entrez6925  (myocyte)

3809. T5680
   Entrez6196 → P_Entrez6196  (myocyte)

3810. T5681
   Entrez25898 → P_Entrez25898  (myocyte)

3811. T5682
   Entrez100506164 → P_Entrez100506164  (myocyte)

3812. T5684
   Entrez7319 → P_Entrez7319  (myocyte)

3813. T5686
   Entrez7518 → P_Entrez7518  (myocyte)

3814. T5687
   P_Entrez578 → Entrez578  (myocyte)

3815. T5688
   Entrez86614 → P_Entrez86614  (myocyte)

3816. T5689
   Entrez7791 → P_Entrez7791  (myocyte)

3817. T5691
   Entrez140809 → P_Entrez140809  (myocyte)

3818. T5692
   Entrez5296 → P_Entrez5296  (myocyte)

3819. T5695
   Entrez3059 → P_Entrez3059  (myocyte)

3820. T5696
   Entrez51552 → P_Entrez51552  (myocyte)

3821. T5697
   Entrez2833 → P_Entrez2833  (myocyte)

3822. T5700
   Entrez26135 → P_Entrez26135  (myocyte)

3823. T5701
   Entrez4194 → P_Entrez4194  (myocyte)

3824. T5703
   Entrez54862 → P_Entrez54862  (myocyte)

3825. T5704
   Entrez219986 → P_Entrez219986  (myocyte)

3826. T5706
   Entrez8863 → P_Entrez8863  (myocyte)

3827. T5707
   Entrez2354 → P_Entrez2354  (myocyte)

3828. T5708
   P_Entrez1454 → Entrez1454  (myocyte)

3829. T5709
   Entrez64410 → P_Entrez64410  (myocyte)

3830. T5710
   Entrez8874 → P_Entrez8874  (myocyte)

3831. T5713
   Entrez4792 → P_Entrez4792  (myocyte)

3832. T5714
   Entrez85437 → P_Entrez85437  (myocyte)

3833. T5715
   Entrez11116 → P_Entrez11116  (myocyte)

3834. T5716
   Entrez25771 → P_Entrez25771  (myocyte)

3835. T5717
   Entrez5887 → P_Entrez5887  (myocyte)

3836. T5718
   Entrez6330 → P_Entrez6330  (myocyte)

3837. T5719
   Entrez2268 → P_Entrez2268  (myocyte)

3838. T5721
   Entrez4188 → P_Entrez4188  (myocyte)

3839. T5723
   P_Entrez5261 → Entrez5261  (myocyte)

3840. T5724
   Entrez51406 → P_Entrez51406  (myocyte)

3841. T5725
   Entrez8321 → P_Entrez8321  (myocyte)

3842. T5728
   Entrez8479 → P_Entrez8479  (myocyte)

3843. T5729
   Entrez55616 → P_Entrez55616  (myocyte)

3844. T5730
   P_Entrez5584 → Entrez5584  (myocyte)

3845. T5731
   Entrez2268 → P_Entrez2268  (myocyte)

3846. T5735
   Entrez11331 → P_Entrez11331  (myocyte)

3847. T5737
   Entrez6426 → P_Entrez6426  (myocyte)

3848. T5738
   Entrez11244 → P_Entrez11244  (myocyte)

3849. T5742
   P_Entrez2645 → Entrez2645  (myocyte)

3850. T5743
   Entrez5316 → P_Entrez5316  (myocyte)

3851. T5748
   Entrez100132074 → P_Entrez100132074  (myocyte)

3852. T5754
   P_Entrez51135 → Entrez51135  (myocyte)

3853. T5755
   Entrez493 → P_Entrez493  (myocyte)

3854. T5756
   Entrez9459 → P_Entrez9459  (myocyte)

3855. T5759
   Entrez3779 → P_Entrez3779  (myocyte)

3856. T5764
   Entrez57787 → P_Entrez57787  (myocyte)

3857. T5765
   Entrez28984 → P_Entrez28984  (myocyte)

3858. T5766
   Entrez2887 → P_Entrez2887  (myocyte)

3859. T5767
   Entrez10856 → P_Entrez10856  (myocyte)

3860. T5769
   Entrez84254 → P_Entrez84254  (myocyte)

3861. T5770
   Entrez2011 → P_Entrez2011  (myocyte)

3862. T5771
   Entrez9252 → P_Entrez9252  (myocyte)

3863. T5772
   Entrez3753 → P_Entrez3753  (myocyte)

3864. T5774
   Entrez94235 → P_Entrez94235  (myocyte)

3865. T5779
   Entrez51010 → P_Entrez51010  (myocyte)

3866. T5780
   Entrez1387 → P_Entrez1387  (myocyte)

3867. T5782
   Entrez219952 → P_Entrez219952  (myocyte)

3868. T5784
   Entrez26528 → P_Entrez26528  (myocyte)

3869. T5787
   Entrez94104 → P_Entrez94104  (myocyte)

3870. T5788
   Entrez51406 → P_Entrez51406  (myocyte)

3871. T5791
   Entrez1820 → P_Entrez1820  (myocyte)

3872. T5792
   Entrez87 → P_Entrez87  (myocyte)

3873. T5793
   Entrez2826 → P_Entrez2826  (myocyte)

3874. T5794
   P_Entrez8361 → Entrez8361  (myocyte)

3875. T5795
   Entrez285659 → P_Entrez285659  (myocyte)

3876. T5796
   Entrez3726 → P_Entrez3726  (myocyte)

3877. T5797
   Entrez9444 → P_Entrez9444  (myocyte)

3878. T5800
   Entrez1237 → P_Entrez1237  (myocyte)

3879. T5801
   Entrez196335 → P_Entrez196335  (myocyte)

3880. T5802
   Entrez219438 → P_Entrez219438  (myocyte)

3881. T5804
   P_Entrez5792 → Entrez5792  (myocyte)

3882. T5805
   Entrez10133 → P_Entrez10133  (myocyte)

3883. T5806
   Entrez9341 → P_Entrez9341  (myocyte)

3884. T5807
   Entrez8321 → P_Entrez8321  (myocyte)

3885. T5809
   Entrez11035 → P_Entrez11035  (myocyte)

3886. T5810
   Entrez29118 → P_Entrez29118  (myocyte)

3887. T5812
   Entrez863 → P_Entrez863  (myocyte)

3888. T5814
   Entrez100137049 → P_Entrez100137049  (myocyte)

3889. T5815
   Entrez7515 → P_Entrez7515  (myocyte)

3890. T5816
   Entrez54386 → P_Entrez54386  (myocyte)

3891. T5817
   Entrez1616 → P_Entrez1616  (myocyte)

3892. T5821
   Entrez2833 → P_Entrez2833  (myocyte)

3893. T5822
   Entrez2017 → P_Entrez2017  (myocyte)

3894. T5823
   Entrez1445 → P_Entrez1445  (myocyte)

3895. T5824
   Entrez5837 → P_Entrez5837  (myocyte)

3896. T5825
   Entrez2775 → P_Entrez2775  (myocyte)

3897. T5826
   Entrez8805 → P_Entrez8805  (myocyte)

3898. T5828
   Entrez1465 → P_Entrez1465  (myocyte)

3899. T5830
   Entrez8048 → P_Entrez8048  (myocyte)

3900. T5831
   Entrez2869 → P_Entrez2869  (myocyte)

3901. T5832
   Entrez9203 → P_Entrez9203  (myocyte)

3902. T5833
   Entrez1524 → P_Entrez1524  (myocyte)

3903. T5837
   Entrez197259 → P_Entrez197259  (myocyte)

3904. T5838
   Entrez8874 → P_Entrez8874  (myocyte)

3905. T5840
   Entrez85366 → P_Entrez85366  (myocyte)

3906. T5841
   Entrez1237 → P_Entrez1237  (myocyte)

3907. T5842
   Entrez3978 → P_Entrez3978  (myocyte)

3908. T5843
   Entrez55796 → P_Entrez55796  (myocyte)

3909. T5846
   Entrez4092 → P_Entrez4092  (myocyte)

3910. T5847
   Entrez6050 → P_Entrez6050  (myocyte)

3911. T5848
   Entrez22808 → P_Entrez22808  (myocyte)

3912. T5849
   Entrez155 → P_Entrez155  (myocyte)

3913. T5852
   Entrez55109 → P_Entrez55109  (myocyte)

3914. T5853
   Entrez219959 → P_Entrez219959  (myocyte)

3915. T5854
   Entrez94235 → P_Entrez94235  (myocyte)

3916. T5855
   Entrez390113 → P_Entrez390113  (myocyte)

3917. T5856
   Entrez9088 → P_Entrez9088  (myocyte)

3918. T5858
   Entrez81309 → P_Entrez81309  (myocyte)

3919. T5859
   Entrez11124 → P_Entrez11124  (myocyte)

3920. T5860
   Entrez3996 → P_Entrez3996  (myocyte)

3921. T5861
   Entrez56478 → P_Entrez56478  (myocyte)

3922. T5862
   Entrez2023 → P_Entrez2023  (myocyte)

3923. T5863
   Entrez80824 → P_Entrez80824  (myocyte)

3924. T5864
   P_Entrez3014 → Entrez3014  (myocyte)

3925. T5866
   Entrez219431 → P_Entrez219431  (myocyte)

3926. T5868
   Entrez1616 → P_Entrez1616  (myocyte)

3927. T5871
   Entrez1398 → P_Entrez1398  (myocyte)

3928. T5872
   P_Entrez2909 → Entrez2909  (myocyte)

3929. T5873
   Entrez1871 → P_Entrez1871  (myocyte)

3930. T5874
   P_Entrez6788 → Entrez6788  (myocyte)

3931. T5875
   Entrez2017 → P_Entrez2017  (myocyte)

3932. T5876
   Entrez480 → P_Entrez480  (myocyte)

3933. T5878
   P_Entrez808 → Entrez808  (myocyte)

3934. T5880
   Entrez488 → P_Entrez488  (myocyte)

3935. T5881
   Entrez8324 → P_Entrez8324  (myocyte)

3936. T5882
   Entrez2786 → P_Entrez2786  (myocyte)

3937. T5883
   Entrez8322 → P_Entrez8322  (myocyte)

3938. T5886
   Entrez4090 → P_Entrez4090  (myocyte)

3939. T5887
   Entrez138881 → P_Entrez138881  (myocyte)

3940. T5888
   Entrez4893 → P_Entrez4893  (myocyte)

3941. T5893
   Entrez4208 → P_Entrez4208  (myocyte)

3942. T5896
   Entrez56270 → P_Entrez56270  (myocyte)

3943. T5897
   Entrez2268 → P_Entrez2268  (myocyte)

3944. T5898
   Entrez1457 → P_Entrez1457  (myocyte)

3945. T5899
   Entrez341418 → P_Entrez341418  (myocyte)

3946. T5901
   Entrez10155 → P_Entrez10155  (myocyte)

3947. T5902
   Entrez10963 → P_Entrez10963  (myocyte)

3948. T5904
   Entrez64859 → P_Entrez64859  (myocyte)

3949. T5905
   Entrez23533 → P_Entrez23533  (myocyte)

3950. T5906
   Entrez2737 → P_Entrez2737  (myocyte)

3951. T5910
   Entrez8048 → P_Entrez8048  (myocyte)

3952. T5911
   Entrez2308 → P_Entrez2308  (myocyte)

3953. T5913
   Entrez441608 → P_Entrez441608  (myocyte)

3954. T5914
   Entrez5834 → P_Entrez5834  (myocyte)

3955. T5915
   Entrez2017 → P_Entrez2017  (myocyte)

3956. T5917
   P_Entrez8329 → Entrez8329  (myocyte)

3957. T5918
   Entrez3398 → P_Entrez3398  (myocyte)

3958. T5919
   Entrez10137 → P_Entrez10137  (myocyte)

3959. T5920
   Entrez2826 → P_Entrez2826  (myocyte)

3960. T5922
   Entrez602 → P_Entrez602  (myocyte)

3961. T5923
   Entrez9391 → P_Entrez9391  (myocyte)

3962. T5924
   Entrez1808 → P_Entrez1808  (myocyte)

3963. T5925
   Entrez7037 → P_Entrez7037  (myocyte)

3964. T5926
   Entrez8805 → P_Entrez8805  (myocyte)

3965. T5927
   Entrez8395 → P_Entrez8395  (myocyte)

3966. T5928
   Entrez7421 → P_Entrez7421  (myocyte)

3967. T5931
   Entrez3753 → P_Entrez3753  (myocyte)

3968. T5932
   Entrez3059 → P_Entrez3059  (myocyte)

3969. T5933
   Entrez347168 → P_Entrez347168  (myocyte)

3970. T5934
   Entrez1398 → P_Entrez1398  (myocyte)

3971. T5935
   Entrez1192 → P_Entrez1192  (myocyte)

3972. T5936
   Entrez322 → P_Entrez322  (myocyte)

3973. T5938
   Entrez140809 → P_Entrez140809  (myocyte)

3974. T5939
   Entrez11211 → P_Entrez11211  (myocyte)